# Cardiolipin Biosynthesis CL(16:0/17:0/18:2(9Z,11Z)/i-24:0) (SMP0223832)

Organism: Homo sapiens
Category: Metabolite Pathway / Metabolic

## Description
Cardiolipin (CL) is an important component of the inner mitochondrial membrane where it constitutes about 20% of the total lipid composition. It is essential for the optimal function of numerous enzymes that are involved in mitochondrial energy metabolism (Wikipedia). Cardiolipin biosynthesis occurs mainly in the mitochondria, but there also exists an alternative synthesis route for CDP-diacylglycerol that takes place in the endoplasmic reticulum. This second route may supplement this pathway. All membrane-localized enzymes are coloured dark green in the image. First, dihydroxyacetone phosphate (or glycerone phosphate) from glycolysis is used by the cytosolic enzyme glycerol-3-phosphate dehydrogenase [NAD(+)] to synthesize sn-glycerol 3-phosphate. Second, the mitochondrial outer membrane enzyme glycerol-3-phosphate acyltransferase esterifies an acyl-group to the sn-1 position of sn-glycerol 3-phosphate to form 1-acyl-sn-glycerol 3-phosphate (lysophosphatidic acid or LPA). Third, the enzyme 1-acyl-sn-glycerol-3-phosphate acyltransferase converts LPA into phosphatidic acid (PA or 1,2-diacyl-sn-glycerol 3-phosphate) by esterifying an acyl-group to the sn-2 position of the glycerol backbone. PA is then transferred to the inner mitochondrial membrane to continue cardiolipin synthesis. Fourth, magnesium-dependent phosphatidate cytidylyltransferase catalyzes the conversion of PA into CDP-diacylglycerol. Fifth, CDP-diacylglycerol--glycerol-3-phosphate 3-phosphatidyltransferase synthesizes phosphatidylglycerophosphate (PGP). Sixth, phosphatidylglycerophosphatase and protein-tyrosine phosphatase dephosphorylates PGP to form phosphatidylglycerol (PG). Last, cardiolipin synthase catalyzes the synthesis of cardiolipin by transferring a phosphatidyl group from a second CDP-diacylglycerol to PG. It requires a divalent metal cation cofactor.

## Proteins
Glycerol-3-phosphate dehydrogenase [NAD(+)], cytoplasmic (GPD1, P21695); 1-Acyl-sn-glycerol-3-phosphate acyltransferase epsilon (AGPAT5, Q9NUQ2); Phosphatidate cytidylyltransferase 2 (CDS2, O95674); CDP-diacylglycerol--glycerol-3-phosphate 3-phosphatidyltransferase, mitochondrial (PGS1, Q32NB8); Phosphatidylglycerophosphatase and protein-tyrosine phosphatase 1 (PTPMT1, Q8WUK0); Cardiolipin synthase (CRLS1, Q9UJA2); Glycerol-3-phosphate acyltransferase

## Genes in the diagram
GPAM

## Metabolites
CDP-DG(18:2(9Z,11Z)/i-24:0); Coenzyme A; Cytidine monophosphate; Cytidine triphosphate; Dihydroxyacetone phosphate; Glycerol 3-phosphate; Heptadecanoyl-CoA; Hydrogen Ion; LysoPA(16:0/0:0); NAD; NADH; PG(16:0/16:0); PGP(16:0/17:0); Phosphate; Pyrophosphate; Water

## Reactions among these elements
1. Dihydroxyacetone phosphate + NADH => Glycerol 3-phosphate + NAD; enzyme: Glycerol-3-phosphate dehydrogenase [NAD(+)], cytoplasmic (GPD1)

## References
PMID 16678169, PMID 21173190, PMID 22409430, PMID 16460752, PMID 24549054, PMID 7772607, PMID 14702039, PMID 17974005